Vitamin B6 metabolism in Anaplasma phagocytophilum str. Webster
Subsystem of 1359162.3 (emmamglass/Bacterial_Pathogens_GENRE_Database), a genome-scale metabolic model of Anaplasma phagocytophilum str. Webster. It holds 10 reactions and 5 genes.
The model file names no subsystems; reactions are grouped by the subsystem or pathway that their identifiers have in BiGG, VMH, KEGG or MetaCyc, so a group may be only a fragment of its pathway.
The model names genes by KEGG entries, such as aph:APH_1008. These are probably homologs, not this organism's own genes.

1. 1.4.3.5 (Plastidal) (rxn31960_c)
   Pyridoxamine phosphate + H2O + O2 → NH3 + Pyridoxal phosphate + H2O2  (cytosol)
   Genes: aph:APH_1008

2. ATP:pyridoxal 5'-phosphotransferase (rxn00124_c), EC 2.7.1.35
   ATP + Pyridoxal ⇌ ADP + Pyridoxal phosphate + H+  (cytosol)

3. Pyridoxine:oxygen oxidoreductase (deaminating) (rxn01252_c), EC 1.1.3.12, 1.4.3.5
   Pyridoxol + O2 → Pyridoxal + H2O2  (cytosol)
   Genes: aph:APH_1008

4. Pyridoxine:NADP+ 4-oxidoreductase (rxn01249_c), EC 1.1.1.65
   Pyridoxol + NADP ⇌ NADPH + H+ + Pyridoxal  (cytosol)

5. Pyridoxamine:oxygen oxidoreductase (deaminating) (rxn01251_c), EC 1.4.3.5
   PM + H2O + O2 → NH3 + H2O2 + Pyridoxal  (cytosol)
   Genes: aph:APH_1008

6. O-Phospho-4-hydroxy-L-threonine phospho-lyase (adding water) (rxn03446_c), EC 4.2.3.1
   4-(Phosphonooxy)-threonine + H2O → 4-Hydroxy-L-threonine + Phosphate  (cytosol)
   Genes: chyo:CHH_0674

7. NAD-dependent threonine 4-phosphate dehydrogenase (rxn03951_c), EC 1.1.1.262
   NAD + 4-(Phosphonooxy)-threonine ⇌ 2-Amino-3-oxo-4-phosphonooxybutyrate + NADH + H+  (cytosol)
   Genes: rhj:HZY79_12550

8. rxn05116 (rxn05116_c)
   H+ + 2-Amino-3-oxo-4-phosphonooxybutyrate → CO2 + 3-Amino-2-oxopropyl phosphate  (cytosol)
   Genes: rhj:HZY79_12550

9. pyridoxine 5'-phosphate synthase (rxn04070_c), EC 2.6.99.2
   3-Amino-2-oxopropyl phosphate + 1-deoxy-D-xylulose5-phosphate → Pyridoxine phosphate + 2 H2O + Phosphate + H+  (cytosol)
   Genes: dsf:UWK_02766 or aph:APH_0790

10. 1.4.3.5 (Plastidal) (rxn38693_c)
   O2 + Pyridoxine phosphate → Pyridoxal phosphate + H2O2  (cytosol)
   Genes: aph:APH_1008

Genes: dsf:UWK_02766, aph:APH_0790, aph:APH_1008, chyo:CHH_0674, rhj:HZY79_12550